Cardiolipin Biosynthesis CL(10:0/12:0/14:1(11Z)/28:1(11Z)) (SMP0002969, PW003767)

Organism: Saccharomyces cerevisiae
Category: Metabolite Pathway / Metabolic

Summary:
The biosynthesis of cardiolipin (CL) begins in the endoplasmic reticulum. Glycerone phosphate interacts with an NADPH resulting in the release of NADP and glycerol 3-phosphate. Glycerol 3-phosphate reacts with glycerol-3-phosphate O-acyltransferase resulting in the release of 1-acyl-sn-glycerol 3-phosphate (lysophosphatidic acid or LysoPA). The resulting compound reacts with an acyl-CoA via lysophosphatidate acyltransferase, resulting in the release of a phosphatidic acid (PA or 1,2-diacyl-sn-glycerol 3-phosphate). Phosphatidic acid is transported to the mitochondrial outer membrane. Once in, it gets transported into the mitochondrial inner membrane. The phosphatidic acid reacts with cytidine triphosphate through a phosphatidate cytidyltransferase resulting in the release of a CDP-diacylglycerol (CDP-DG). The resulting compound reacts with a glycerol 3-phosphate through a CDP-diacylglycerol-glycerol-3-phosphate 3-phosphatidyltransferase resulting in the release of cytidine monophosphate and phosphatidylglycerophosphate (PGP). PGP reacts with phosphatidylglycerophosphatase GEP4 resulting in the release of phosphatidylglycerol (PG). PG reacts with a CDP-DG through a cardiolipin synthase resulting in the release of CL and cytidine monophosphate. Cardiolipin remodelling begins with the removal of an acyl chain to form 1-monolysocardiolipin (1-MLCL) via the lipase Cld1p. This is followed by the enzyme Taz1p transferring an acyl chain from a phospholipid (e.g. phosphatidylcholine) to reform cardiolipin.

Reactions and transport:
1. Hydrogen Ion + Glycerone phosphate + NADPH => NADP + Glycerol 3-phosphate
2. (2E)-Hexadecenoyl-CoA + Glycerol 3-phosphate => Coenzyme A + 1-palmitoylglycerol 3-phosphate; enzyme: Glycerol-3-phosphate O-acyltransferase (GPT2, SCT1)
3. Palmityl-CoA + 1-palmitoylglycerol 3-phosphate => Coenzyme A + PA(10:0/12:0); enzyme: oleoyl-CoA: lysophosphatidate acyltransferase (LOA1, ALE1, TGL4, SLC1, TGL5)
4. Transport: PA(10:0/12:0) [Endoplasmic Reticulum] => PA(10:0/12:0) [Mitochondrial Outer Membrane]; transporter: ERMES COMPLEX (MMM1, MDM12, MDM10, MDM34)
5. Transport: PA(10:0/12:0) [Mitochondrial Outer Membrane] => PA(10:0/12:0) [Inner Membrane]; transporter: Ups1/Mdm35p heterodimer (UPS1, MDM35)
6. PA(10:0/12:0) + Cytidine triphosphate + Hydrogen Ion => CDP-DG(10:0/12:0) + Pyrophosphate; enzyme: Phosphatidate cytidylyltransferase (CDS1, TAM41); EC 2.7.7.41
7. CDP-DG(10:0/12:0) + Glycerol 3-phosphate => Cytidine monophosphate + PGP(16:0/16:0) + Hydrogen Ion; enzyme: CDP-diacylglycerol--glycerol-3-phosphate 3-phosphatidyltransferase (PGS1); EC 2.7.8.5
8. Water + PGP(16:0/16:0) => PG(16:0/16:0) + Phosphate; enzyme: Phosphatidylglycerophosphatase GEP4, mitochondrial (GEP4); EC 3.1.3.27
9. PG(16:0/16:0) + CDP-DG(14:1(11Z)/28:1(11Z)) => Cytidine monophosphate + Hydrogen Ion + CL(10:0/12:0/14:1(11Z)/28:1(11Z)); enzyme: Cardiolipin synthase (CMP-forming) (CRD1); EC 2.7.8.41
10. CL(10:0/12:0/14:1(11Z)/28:1(11Z)) => CL(10:0/12:0/14:1(11Z)/28:1(11Z)) (the change is not specified)
11. CL(10:0/12:0/14:1(11Z)/28:1(11Z)) => 1-MLCL(0:0/16:0/16:0/16:0); enzyme: lipase Cldp1 (CENPK1137D_3078)
12. 1-MLCL(0:0/16:0/16:0/16:0) => 2-MLCL(16:0/16:0/16:0/0:0)
13. 2-MLCL(16:0/16:0/16:0/0:0) => 2-MLCL(16:0/16:0/16:0/0:0) (the change is not specified)
14. 2-MLCL(16:0/16:0/16:0/0:0) => CL(10:0/12:0/14:1(11Z)/28:1(11Z)); enzyme: transacylase Taz1p (CENPK1137D_1833)

Proteins:
Glycerol-3-phosphate O-acyltransferase 2 (GPT2, P36148); Glycerol-3-phosphate O-acyltransferase 1 (SCT1, P32784); acyl-CoA:lyso-phospholipid acyltransferase (ALE1, Q08548); Probable 1-acyl-sn-glycerol-3-phosphate acyltransferase (SLC1, P33333); Lipase 4 (TGL4, P36165); Lysophosphatidic acid:oleoyl-CoA acyltransferase 1 (LOA1, Q06508); Lipase 5 (TGL5, Q12043); CDP-diacylglycerol--glycerol-3-phosphate 3-phosphatidyltransferase (PGS1, P25578); Phosphatidate cytidylyltransferase, mitochondrial (TAM41, P53230); Phosphatidylglycerophosphatase GEP4, mitochondrial (GEP4, P38812); Protein UPS1, mitochondrial (UPS1, Q05776); Mitochondrial distribution and morphology protein 34 (MDM34, P53083); Phosphatidate cytidylyltransferase (CDS1, P38221); Mitochondrial distribution and morphology protein 35 (MDM35, O60200); Maintenance of mitochondrial morphology protein 1 (MMM1, P41800); Mitochondrial distribution and morphology protein 10 (MDM10, P18409); Mitochondrial distribution and morphology protein 12 (MDM12, Q92328); Cardiolipin synthase (CMP-forming) (CRD1, Q07560); lipase Cldp1 (CENPK1137D_3078, N1P9W4); transacylase Taz1p (CENPK1137D_1833, N1NWI7)

Metabolites:
(2E)-Hexadecenoyl-CoA; 1-MLCL(0:0/16:0/16:0/16:0); 1-palmitoylglycerol 3-phosphate; 2-MLCL(16:0/16:0/16:0/0:0); CDP-DG(10:0/12:0); CDP-DG(14:1(11Z)/28:1(11Z)); CL(10:0/12:0/14:1(11Z)/28:1(11Z)); Coenzyme A; Cytidine monophosphate; Cytidine triphosphate; Glycerol 3-phosphate; Glycerone phosphate; Hydrogen Ion; NADP; NADPH; PA(10:0/12:0); PG(16:0/16:0); PGP(16:0/16:0); Palmityl-CoA; Phosphate; Pyrophosphate; Water

References:
PMID 8196651, PMID 7961476, PMID 15210723, PMID 7476212, PMID 8789261, PMID 9169874, PMID 11544256, PMID 8196765, PMID 24374639, PMID 7608137, PMID 1332308, PMID 8972579, PMID 8203164